Glycosphingolipid biosynthesis - ganglio series in Yersinia pestis bv. Antiqua (strain Nepal516)
Subsystem of Path2Models BMID000000141375, a genome-scale metabolic model of Yersinia pestis bv. Antiqua (strain Nepal516). It holds 2 reactions and 1 gene.
The model assigns no subsystems; reactions are grouped by the KEGG pathway of their KEGG reaction, so a group may be only a fragment of its pathway. Arrows are two-way because the pipeline did not curate directions.

- H(+) + UDP + beta-D-GalNAc-(1->4)-[alpha-Neu5Ac-(2->3)]-beta-D-Gal-(1->4)-beta-D-Glc-(1<->1')-Cer <-> UDP-N-acetyl-alpha-D-galactosamine + alpha-N-acetylneuraminyl-(2->3)-alpha-D-galactosyl-(1->4)-beta-D-glucosyl-(1<->1)-ceramide in the intracellular. (N-Acetylneuraminyl)-galactosylglucosylceramide N-acetylgalactosaminyltransferase (EC 2.4.1.165, 2.4.1.92), encoded by YPN_1119.
- H2O + beta-D-GalNAc-(1->4)-[alpha-Neu5Ac-(2->3)]-beta-D-Gal-(1->4)-beta-D-Glc-(1<->1')-Cer <-> N-acetyl-D-galactosamine + alpha-N-acetylneuraminyl-(2->3)-alpha-D-galactosyl-(1->4)-beta-D-glucosyl-(1<->1)-ceramide in the intracellular. N-Acetyl-D-galactosaminyl-(N-acetylneuraminyl)-D-galactosyl-D- glucosylceramide N-acetylhexosaminohydrolase (EC 3.2.1.52), encoded by YPN_1119.